A KEGG organism pathway
Organism: Ralstonia solanacearum CMR15 (Prokaryotes > Bacteria > Betaproteobacteria > Ralstonia)
Projected from a reference pathway through KEGG orthologs, so not all of it need apply to this organism.

## Reaction sequence 1
1. D-Fructose 6-phosphate => D-Glucosamine 6-phosphate. L-Glutamine + D-Fructose 6-phosphate <=> L-Glutamate + D-Glucosamine 6-phosphate (R00768, EC 2.6.1.16). Catalysed by glutamine---fructose-6-phosphate transaminase (isomerizing): glmS (CMR15_30740).
2. D-Glucosamine 6-phosphate <=> alpha-D-Glucosamine 1-phosphate. alpha-D-Glucosamine 1-phosphate <=> D-Glucosamine 6-phosphate (R02060, EC 5.4.2.10). Catalysed by phosphoglucosamine mutase: glmM (CMR15_11482).
3. alpha-D-Glucosamine 1-phosphate => N-Acetyl-alpha-D-glucosamine 1-phosphate. Acetyl-CoA + alpha-D-Glucosamine 1-phosphate <=> CoA + N-Acetyl-alpha-D-glucosamine 1-phosphate (R05332, EC 2.3.1.157). Catalysed by bifunctional UDP-N-acetylglucosamine pyrophosphorylase / glucosamine-1-phosphate N-acetyltransferase: glmU (CMR15_30741).
4. N-Acetyl-alpha-D-glucosamine 1-phosphate => UDP-N-acetyl-alpha-D-glucosamine. UTP + N-Acetyl-alpha-D-glucosamine 1-phosphate <=> Diphosphate + UDP-N-acetyl-alpha-D-glucosamine (R00416, EC 2.7.7.23). Catalysed by bifunctional UDP-N-acetylglucosamine pyrophosphorylase / glucosamine-1-phosphate N-acetyltransferase: glmU.
5. UDP-N-acetyl-alpha-D-glucosamine => UDP-N-acetyl-3-(1-carboxyvinyl)-D-glucosamine. Phosphoenolpyruvate + UDP-N-acetyl-alpha-D-glucosamine <=> UDP-N-acetyl-3-(1-carboxyvinyl)-D-glucosamine + Orthophosphate (R00660, EC 2.5.1.7). Catalysed by UDP-N-acetylglucosamine 1-carboxyvinyltransferase: murA (CMR15_10442).
6. UDP-N-acetyl-3-(1-carboxyvinyl)-D-glucosamine => UDP-N-acetylmuramate. UDP-N-acetylmuramate + NAD+ <=> UDP-N-acetyl-3-(1-carboxyvinyl)-D-glucosamine + NADH + H+ (R03191, EC 1.3.1.98). Catalysed by UDP-N-acetylmuramate dehydrogenase: murB (CMR15_10811). Alternatively: UDP-N-acetylmuramate + NADP+ <=> UDP-N-acetyl-3-(1-carboxyvinyl)-D-glucosamine + NADPH + H+ (R03192, EC 1.3.1.98). Catalysed by UDP-N-acetylmuramate dehydrogenase: murB.

## Reaction sequence 2
1. 1,6-Anhydro-N-acetyl-beta-muramate => N-Acetylmuramic acid 6-phosphate. ATP + 1,6-Anhydro-N-acetyl-beta-muramate + H2O <=> ADP + N-Acetylmuramic acid 6-phosphate (R12755, EC 2.7.1.170). Catalysed by anhydro-N-acetylmuramic acid kinase: anmK (CMR15_30409).
2. N-Acetylmuramic acid 6-phosphate => N-Acetylmuramate. N-Acetylmuramic acid 6-phosphate + H2O <=> N-Acetylmuramate + Orthophosphate (R11785, EC 3.1.3.105). Catalysed by N-acetyl-D-muramate 6-phosphate phosphatase: gph (CMR15_20014).
3. N-Acetylmuramate => N-Acetylmuramic acid alpha-1-phosphate. N-Acetylmuramate + ATP <=> N-Acetylmuramic acid alpha-1-phosphate + ADP (R11024, EC 2.7.1.221). Catalysed by N-acetylmuramate 1-kinase: CMR15_30388.
4. N-Acetylmuramic acid alpha-1-phosphate => UDP-N-acetylmuramate. N-Acetylmuramic acid alpha-1-phosphate + UTP <=> UDP-N-acetylmuramate + Diphosphate (R11025, EC 2.7.7.99). Catalysed by N-acetyl-alpha-D-muramate 1-phosphate uridylyltransferase: CMR15_30391.

## Reaction sequence 3
1. alpha-D-Glucose => alpha-D-Glucose 6-phosphate. ATP + alpha-D-Glucose <=> ADP + alpha-D-Glucose 6-phosphate (R01786, EC 2.7.1.2). Catalysed by glucokinase: glk (CMR15_mp30204).
2. alpha-D-Glucose 6-phosphate <=> D-Glucose 1-phosphate. D-Glucose 1-phosphate <=> alpha-D-Glucose 6-phosphate (R00959, EC 5.4.2.2). Catalysed by phosphomannomutase / phosphoglucomutase: cpsG (CMR15_30228).
3. D-Glucose 1-phosphate <=> UDP-glucose. UTP + D-Glucose 1-phosphate <=> Diphosphate + UDP-glucose (R00289, EC 2.7.7.9). Catalysed by UTP--glucose-1-phosphate uridylyltransferase: galU (CMR15_11139), galU (CMR15_mp10007).

## Further reactions
* UDP-glucose => UDP-glucuronate. UDP-glucose + H2O + 2 NAD+ <=> UDP-glucuronate + 2 NADH + 2 H+ (R00286, EC 1.1.1.22). Catalysed by UDPglucose 6-dehydrogenase: ugd (CMR15_20030).
* D-Mannose 6-phosphate <=> D-Mannose 1-phosphate (R01818, EC 5.4.2.8). Catalysed by phosphomannomutase / phosphoglucomutase: cpsG.
* UDP-glucose <=> UDP-alpha-D-galactose (R00291, EC 5.1.3.2). Catalysed by UDP-glucose 4-epimerase: galE (CMR15_mp20206).
* UDP-N-acetyl-alpha-D-glucosamine <=> UDP-N-acetyl-D-mannosamine (R00420, EC 5.1.3.14). Catalysed by UDP-N-acetylglucosamine 2-epimerase (non-hydrolysing): wecB (CMR15_mp10486), epsC (CMR15_mp20097).
* Chitin => N-Acetyl-D-glucosamine. Chitin + H2O <=> N-Acetyl-D-glucosamine + Chitin (R01206, EC 3.2.1.14). Catalysed by chitinase: CMR15_mp10251.
* N-Acetyl-D-glucosamine => N-Acetyl-alpha-D-glucosamine 1-phosphate. N-Acetyl-D-glucosamine + ATP <=> N-Acetyl-alpha-D-glucosamine 1-phosphate + ADP (R08968, EC 2.7.1.162, 2.7.1.-). Catalysed by N-acetylmuramate 1-kinase: CMR15_30388.
* Chitin => Chitobiose. Chitin + H2O <=> Chitobiose + Chitin (R02334, EC 3.2.1.14). Catalysed by chitinase: CMR15_mp10251.
* Chitobiose => N-Acetyl-D-glucosamine. Chitobiose + H2O <=> 2 N-Acetyl-D-glucosamine (R00022, EC 3.2.1.52). Catalysed by beta-N-acetylhexosaminidase: nagZ (CMR15_20186).
* alpha-D-Glucose 6-phosphate <=> beta-D-Fructose 6-phosphate (R02740, EC 5.3.1.9). Catalysed by glucose-6-phosphate isomerase: pgi (CMR15_11732).
* alpha-D-Glucose 6-phosphate <=> D-Fructose 6-phosphate (R13199, EC 5.3.1.9). Catalysed by glucose-6-phosphate isomerase: pgi.
* D-Glucose 1-phosphate => dTDP-glucose. dTTP + D-Glucose 1-phosphate <=> Diphosphate + dTDP-glucose (R02328, EC 2.7.7.24). Catalysed by glucose-1-phosphate thymidylyltransferase: rfbA (CMR15_30236).
* D-Mannose => D-Mannose 6-phosphate. Protein N(pi)-phospho-L-histidine + D-Mannose <=> Protein histidine + D-Mannose 6-phosphate (R02630, EC 2.7.1.191). Catalysed by mannose PTS system EIIA component: CMR15_30561.
* D-Fructose => D-Fructose 6-phosphate. ATP + D-Fructose <=> ADP + D-Fructose 6-phosphate (R00760, EC 2.7.1.4). Catalysed by fructokinase: frcK (CMR15_mp20383).

The pathway described above: Amino sugar and nucleotide sugar metabolism - Ralstonia solanacearum CMR15
KEGG pathway rsm00520
Class: Metabolism > Glycan biosynthesis and metabolism

## Modules complete in this genome
* UDP-Glc biosynthesis, Glc => UDP-Glc (M00549)
* UDP-GlcNAc biosynthesis, prokaryotes, Fru-6P => UDP-GlcNAc (M00909)
* UDP-MurNAc biosynthesis, Fru-6P => UDP-MurNAc (M00995)
* UDP-MurNAc biosynthesis, anhMurNAc => UDP-MurNAc (M00996)
